Lysine biosynthesis - Sulfitobacter sp. S190
KEGG pathway susq00300
Organism: Sulfitobacter sp. S190 (Prokaryotes > Bacteria > Alphaproteobacteria > Sulfitobacter)
Genes are placed on KEGG's reference pathway by orthology. The organism may not use every step.
Only part of this genome's gene assignments is listed here.
Class: Metabolism > Amino acid metabolism

Lysine biosynthesis, succinyl-DAP pathway, aspartate => lysine (module M00016, complete in this genome):
Step 1: L-Aspartate => 4-Phospho-L-aspartate. ATP + L-Aspartate <=> ADP + 4-Phospho-L-aspartate (R00480, EC 2.7.2.4). Catalysed by aspartate kinase: K3756_05480.
Step 2: 4-Phospho-L-aspartate => L-Aspartate 4-semialdehyde. L-Aspartate 4-semialdehyde + Orthophosphate + NADP+ <=> 4-Phospho-L-aspartate + NADPH + H+ (R02291, EC 1.2.1.11). Catalysed by aspartate-semialdehyde dehydrogenase: K3756_16645.
Step 3: L-Aspartate 4-semialdehyde => (2S,4S)-4-Hydroxy-2,3,4,5-tetrahydrodipicolinate. L-Aspartate 4-semialdehyde + Pyruvate <=> (2S,4S)-4-Hydroxy-2,3,4,5-tetrahydrodipicolinate + H2O (R10147, EC 4.3.3.7). Catalysed by 4-hydroxy-tetrahydrodipicolinate synthase: dapA (K3756_01790), K3756_03290.
Step 4: (2S,4S)-4-Hydroxy-2,3,4,5-tetrahydrodipicolinate => 2,3,4,5-Tetrahydrodipicolinate. 2,3,4,5-Tetrahydrodipicolinate + NAD+ + H2O <=> (2S,4S)-4-Hydroxy-2,3,4,5-tetrahydrodipicolinate + NADH + H+ (R04198, EC 1.17.1.8). Catalysed by 4-hydroxy-tetrahydrodipicolinate reductase: dapB (K3756_16270). Alternatively: 2,3,4,5-Tetrahydrodipicolinate + NADP+ + H2O <=> (2S,4S)-4-Hydroxy-2,3,4,5-tetrahydrodipicolinate + NADPH + H+ (R04199, EC 1.17.1.8). Catalysed by 4-hydroxy-tetrahydrodipicolinate reductase: dapB.
Step 5: 2,3,4,5-Tetrahydrodipicolinate => N-Succinyl-2-L-amino-6-oxoheptanedioate. Succinyl-CoA + 2,3,4,5-Tetrahydrodipicolinate + H2O <=> CoA + N-Succinyl-2-L-amino-6-oxoheptanedioate (R04365, EC 2.3.1.117). Catalysed by 2,3,4,5-tetrahydropyridine-2,6-dicarboxylate N-succinyltransferase: dapD (K3756_17365).
Step 6: N-Succinyl-2-L-amino-6-oxoheptanedioate <=> N-Succinyl-LL-2,6-diaminoheptanedioate. N-Succinyl-LL-2,6-diaminoheptanedioate + 2-Oxoglutarate <=> N-Succinyl-2-L-amino-6-oxoheptanedioate + L-Glutamate (R04475, EC 2.6.1.17). Catalysed by acetylornithine/N-succinyldiaminopimelate aminotransferase: K3756_13185.
Step 7: N-Succinyl-LL-2,6-diaminoheptanedioate => LL-2,6-Diaminoheptanedioate. N-Succinyl-LL-2,6-diaminoheptanedioate + H2O <=> Succinate + LL-2,6-Diaminoheptanedioate (R02734, EC 3.5.1.18). Catalysed by succinyl-diaminopimelate desuccinylase: K3756_01445, dapE (K3756_17330).
Step 8: LL-2,6-Diaminoheptanedioate <=> meso-2,6-Diaminoheptanedioate (R02735, EC 5.1.1.7). Catalysed by diaminopimelate epimerase: dapF (K3756_00920).
Step 9: meso-2,6-Diaminoheptanedioate => L-Lysine. meso-2,6-Diaminoheptanedioate <=> L-Lysine + CO2 (R00451, EC 4.1.1.20). Catalysed by diaminopimelate decarboxylase: K3756_11050, lysA (K3756_13595).

Further reactions:
* meso-2,6-Diaminoheptanedioate => UDP-N-acetylmuramoyl-L-alanyl-gamma-D-glutamyl-meso-2,6-diaminopimelate. ATP + UDP-N-acetylmuramoyl-L-alanyl-D-glutamate + meso-2,6-Diaminoheptanedioate <=> ADP + Orthophosphate + UDP-N-acetylmuramoyl-L-alanyl-gamma-D-glutamyl-meso-2,6-diaminopimelate (R02788, EC 6.3.2.13). Catalysed by UDP-N-acetylmuramoyl-L-alanyl-D-glutamate--2,6-diaminopimelate ligase: K3756_06470.
* UDP-N-acetylmuramoyl-L-alanyl-gamma-D-glutamyl-meso-2,6-diaminopimelate => UDP-N-acetylmuramoyl-L-alanyl-D-glutamyl-6-carboxy-L-lysyl-D-alanyl-D-alanine. ATP + UDP-N-acetylmuramoyl-L-alanyl-gamma-D-glutamyl-meso-2,6-diaminopimelate + D-Alanyl-D-alanine <=> ADP + Orthophosphate + UDP-N-acetylmuramoyl-L-alanyl-D-glutamyl-6-carboxy-L-lysyl-D-alanyl-D-alanine (R04617, EC 6.3.2.10). Catalysed by UDP-N-acetylmuramoyl-tripeptide--D-alanyl-D-alanine ligase: murF (K3756_06475).
* L-Homoserine <=> L-Aspartate 4-semialdehyde. L-Homoserine + NAD+ <=> L-Aspartate 4-semialdehyde + NADH + H+ (R01773, EC 1.1.1.3). Catalysed by homoserine dehydrogenase: K3756_05970.
* L-Homoserine <=> L-Aspartate 4-semialdehyde. L-Homoserine + NADP+ <=> L-Aspartate 4-semialdehyde + NADPH + H+ (R01775, EC 1.1.1.3). Catalysed by homoserine dehydrogenase: K3756_05970.

Modules complete in this genome:
* Lysine biosynthesis, succinyl-DAP pathway, aspartate => lysine (M00016)
